One subsystem of AGORA2 Escherichia coli MA6, a genome-scale metabolic model of Escherichia coli MA6, version 2.01: 21 reactions and 22 genes.

reaction | equation | compartment | EC | gene rule | PMID
acetyl-CoA C-acyltransferase (butanoyl-CoA) (r) | Acetyl-CoA + Butanoyl-CoA <-> 3-Oxohexanoyl-CoA + CoA | cytosol | 2.3.1.16 | (BE28_RS01690 or BE28_RS09160) or (WP_000656027.1 or BE28_RS01690 or BE28_RS06885 or BE28_RS09160) | -
acetyl-CoA C-acyltransferase (hexanoyl-CoA) (r) | Acetyl-CoA + Hexanoyl-CoA (n-C6:0CoA) <-> 3-Oxooctanoyl-CoA + CoA | cytosol | 2.3.1.16 | BE28_RS09160 or BE28_RS01690 | -
acetyl-CoA C-acyltransferase (octanoyl-CoA) (r) | Acetyl-CoA + Octanoyl-CoA (n-C8:0CoA) <-> 3-Oxodecanoyl-CoA + CoA | cytosol | 2.3.1.16 | BE28_RS01690 or BE28_RS09160 | -
acetyl-CoA C-acyltransferase (decanoyl-CoA) (r) | Acetyl-CoA + Decanoyl-CoA (n-C10:0CoA) <-> 3-Oxododecanoyl-CoA + CoA | cytosol | 2.3.1.16 | BE28_RS01690 or BE28_RS09160 | -
acetyl-CoA C-acyltransferase (dodecanoyl-CoA) (r) | Acetyl-CoA + Dodecanoyl-CoA (n-C12:0CoA) <-> 3-Oxotetradecanoyl-CoA + CoA | cytosol | 2.3.1.16 | BE28_RS01690 or BE28_RS09160 | -
acetyl-CoA C-acyltransferase (tetradecanoyl-CoA) (r) | Acetyl-CoA + Tetradecanoyl-CoA (n-C14:0CoA) <-> 3-oxopalmitoyl-CoA(4-) + CoA | cytosol | 2.3.1.16 | BE28_RS09160 or BE28_RS01690 | -
O-Acylcarnitine acylhydrolase | H2O + O-Acylcarnitine <-> R total + L-Carnitine + H+ | cytosol | - | BE28_RS19580 or WP_000815412.1 | -
crotonobetainyl-CoA: carnitine CoA transferase | L-Carnitine + crotonobetainyl-CoA <-> L-Carnitinyl-CoA + crotonobetaine | cytosol | 2.8.3.21 | BE28_RS23410 | -
Butyrobetainyl-CoA conversion to crotonobetainyl-CoA | gamma-butyrobetainyl-CoA + NAD+ <-> crotonobetainyl-CoA + H+ + NADH | cytosol | - | - | -
Acylcoa Hydrolase, Cis, Cis-11, 14-Eicosadienoyl Coenzyme A | cis,cis-11,14-eicosadienoyl-CoA + H2O -> CoA + Cis,Cis-11,14-Eicosadienoic Acid + H+ | cytosol | - | WP_000419031.1 or BE28_RS21530 or BE28_RS10030 | -
(13Z,16Z)-Docosadi-13,16-enoyl-CoA hydrolase | (13Z,16Z)-Docosadi-13,16-enoyl-CoA + H2O <-> CoA + 13,16-Docosadienoic acid + 2 H+ | cytosol | - | BE28_RS10030 or WP_000419031.1 or BE28_RS21530 | -
fatty-acyl-ACP hydrolase | H2O + Octanoyl-ACP (n-C8:0ACP) -> acyl carrier protein + H+ + octanoate (n-C8:0) | cytosol | 3.1.2.21 | WP_000419031.1 or BE28_RS21530 or BE28_RS10030 | -
Acetyl Coenzyme A Acp Transacylase | acyl carrier protein + Acetyl-CoA <-> Acetyl-ACP + CoA | cytosol | 2.3.1.38 | (BE28_RS16830 or BE28_RS17555) and BE28_RS16850 | -
fatty-acyl-ACP hydrolase | Decanoyl-ACP (n-C10:0ACP) + H2O <-> acyl carrier protein + caprate + H+ | cytosol | - | BE28_RS21530 or WP_000419031.1 or BE28_RS10030 | -
Malonyl Coenzyme A-Acp Transacylase | acyl carrier protein + Malonyl-CoA <-> CoA + Malonyl-[acyl-carrier protein] | cytosol | 2.3.1.85 | BE28_RS17550 or BE28_RS30010 or BE28_RS16845 | -
(3S)-3-Hydroxyacyl-CoA:NAD+ oxidoreductase | (S)-3-Hydroxyacyl-CoA + NAD+ <-> 3-Oxoacyl-CoA + H+ + NADH | cytosol | - | BE28_RS01685 or BE28_RS09165 | -
Palmitoyl Coenzyme A Hydrolase | clupanodonyl CoA + H2O -> clupanodonic acid + CoA + H+ | cytosol | 3.1.2.2 | BE28_RS10030 or BE28_RS21530 or WP_000419031.1 | -
Palmitoyl Coenzyme A Hydrolase | 11Z,14Z,17Z-Eicosatrienoyl Coenzyme A + H2O -> 11,14,17-Eicosatrienoic acid + CoA + H+ | cytosol | 3.1.2.2 | BE28_RS10030 or WP_000419031.1 or BE28_RS21530 | -
Palmitoyl Coenzyme A Hydrolase | adrenyl coenzyme A + H2O -> adrenic acid + CoA + H+ | cytosol | 3.1.2.2 | BE28_RS21530 or WP_000419031.1 or BE28_RS10030 | -
Palmitoyl-CoA:retinol O-acyltransferase | O2 + Palmitoyl-CoA (n-C16:0CoA) + All-trans-Retinol -> Retinyl Palmitate + CoA + H2O | cytosol | - | BE28_RS09375 or WP_000086716.1 or WP_000582946.1 | -
(5-Glutamyl)-Peptide:Amino-Acid 5-Glutamyltransferase Arachidonic Acid Metabolism | H2O + leukotriene C4(2-) <-> L-glutamate + Leukotriene D4 | cytosol | 3.4.19.14 | WP_000568414.1 | -

Subsystem: Fatty acid oxidation